Pathway: Phenylalanine, tyrosine and tryptophan biosynthesis - Escherichia coli O6:K15:H31 536 (UPEC)
KEGG pathway ecp00400
Organism: Escherichia coli O6:K15:H31 536 (UPEC) (Prokaryotes > Bacteria > Enterobacteria > Escherichia)
Projected from a reference pathway through KEGG orthologs, so not all of it need apply to this organism.
Class: Metabolism > Amino acid metabolism

Shikimate pathway, phosphoenolpyruvate + erythrose-4P => chorismate (module M00022, complete in this genome)
(1) Phosphoenolpyruvate + D-Erythrose 4-phosphate => 2-Dehydro-3-deoxy-D-arabino-heptonate 7-phosphate. Phosphoenolpyruvate + D-Erythrose 4-phosphate + H2O <=> 2-Dehydro-3-deoxy-D-arabino-heptonate 7-phosphate + Orthophosphate (R01826, EC 2.5.1.54). Catalysed by 3-deoxy-7-phosphoheptulonate synthase: ECP_1652, ECP_0765, ECP_0281, ECP_2602.
(2) 2-Dehydro-3-deoxy-D-arabino-heptonate 7-phosphate => 3-Dehydroquinate. 2-Dehydro-3-deoxy-D-arabino-heptonate 7-phosphate <=> 3-Dehydroquinate + Orthophosphate (R03083, EC 4.2.3.4). Catalysed by 3-dehydroquinate synthase: ECP_3475.
(3) 3-Dehydroquinate <=> 3-Dehydroshikimate. 3-Dehydroquinate <=> 3-Dehydroshikimate + H2O (R03084, EC 4.2.1.10). Catalysed by 3-dehydroquinate dehydratase I: ECP_1640.
(4) 3-Dehydroshikimate <=> Shikimate. Shikimate + NADP+ <=> 3-Dehydroshikimate + NADPH + H+ (R02413, EC 1.1.1.25, 1.1.1.282). Catalysed by shikimate dehydrogenase: ECP_3369; quinate/shikimate dehydrogenase: ECP_1639.
(5) Shikimate => Shikimate 3-phosphate. ATP + Shikimate <=> ADP + Shikimate 3-phosphate (R02412, EC 2.7.1.71). Catalysed by shikimate kinase: ECP_0447, ECP_3476.
(6) Shikimate 3-phosphate <=> 5-O-(1-Carboxyvinyl)-3-phosphoshikimate. Phosphoenolpyruvate + Shikimate 3-phosphate <=> Orthophosphate + 5-O-(1-Carboxyvinyl)-3-phosphoshikimate (R03460, EC 2.5.1.19). Catalysed by 3-phosphoshikimate 1-carboxyvinyltransferase: ECP_0919.
(7) 5-O-(1-Carboxyvinyl)-3-phosphoshikimate => Chorismate. 5-O-(1-Carboxyvinyl)-3-phosphoshikimate <=> Chorismate + Orthophosphate (R01714, EC 4.2.3.5). Catalysed by chorismate synthase: ECP_2368.

Tryptophan biosynthesis, chorismate => tryptophan (module M00023, complete in this genome)
(1) Chorismate => Anthranilate. Chorismate + Ammonia <=> Anthranilate + Pyruvate + H2O (R00985, EC 4.1.3.27). Catalysed by anthranilate synthase component I: ECP_1312; anthranilate synthase/phosphoribosyltransferase: ECP_1311. Alternatively: Chorismate + L-Glutamine <=> Anthranilate + Pyruvate + L-Glutamate (R00986, EC 4.1.3.27). Catalysed by anthranilate synthase component I: ECP_1312; anthranilate synthase/phosphoribosyltransferase: ECP_1311.
(2) Anthranilate <=> N-(5-Phospho-D-ribosyl)anthranilate. N-(5-Phospho-D-ribosyl)anthranilate + Diphosphate <=> Anthranilate + 5-Phospho-alpha-D-ribose 1-diphosphate (R01073, EC 2.4.2.18). Catalysed by anthranilate synthase/phosphoribosyltransferase: ECP_1311.
(3) N-(5-Phospho-D-ribosyl)anthranilate <=> 1-(2-Carboxyphenylamino)-1-deoxy-D-ribulose 5-phosphate (R03509, EC 5.3.1.24). Catalysed by indole-3-glycerol phosphate synthase / phosphoribosylanthranilate isomerase: ECP_1310.
(4) 1-(2-Carboxyphenylamino)-1-deoxy-D-ribulose 5-phosphate <=> Indoleglycerol phosphate. 1-(2-Carboxyphenylamino)-1-deoxy-D-ribulose 5-phosphate <=> Indoleglycerol phosphate + CO2 + H2O (R03508, EC 4.1.1.48). Catalysed by indole-3-glycerol phosphate synthase / phosphoribosylanthranilate isomerase: ECP_1310.
(5) Indoleglycerol phosphate <=> L-Tryptophan. L-Serine + Indoleglycerol phosphate <=> L-Tryptophan + D-Glyceraldehyde 3-phosphate + H2O (R02722, EC 4.2.1.20). Catalysed by tryptophan synthase alpha chain: ECP_1308; tryptophan synthase beta chain: ECP_1309.

Phenylalanine biosynthesis, chorismate => phenylpyruvate => phenylalanine (module M00024, complete in this genome)
(1) Chorismate <=> Prephenate (R01715, EC 5.4.99.5). Catalysed by chorismate mutase / prephenate dehydratase: ECP_2600; chorismate mutase / prephenate dehydrogenase: ECP_2601.
(2) Prephenate => Phenylpyruvate. Prephenate <=> Phenylpyruvate + H2O + CO2 (R01373, EC 4.2.1.51). Catalysed by chorismate mutase / prephenate dehydratase: ECP_2600.
(3) Phenylpyruvate <=> L-Phenylalanine. L-Phenylalanine + 2-Oxoglutarate <=> Phenylpyruvate + L-Glutamate (R00694, EC 2.6.1.1, 2.6.1.57, 2.6.1.9). Catalysed by aspartate aminotransferase: ECP_0939; histidinol-phosphate aminotransferase: ECP_2064; aromatic-amino-acid transaminase: ECP_4273.

Tyrosine biosynthesis, chorismate => HPP => tyrosine (module M00025, complete in this genome)
(1) Chorismate <=> Prephenate. Reaction R01715 (ECP_2600, ECP_2601), as in step 1 of module M00024.
(2) Prephenate <=> 3-(4-Hydroxyphenyl)pyruvate. Prephenate + NAD+ <=> 3-(4-Hydroxyphenyl)pyruvate + CO2 + NADH + H+ (R01728, EC 1.3.1.12). Catalysed by chorismate mutase / prephenate dehydrogenase: ECP_2601.
(3) 3-(4-Hydroxyphenyl)pyruvate <=> L-Tyrosine. L-Tyrosine + 2-Oxoglutarate <=> 3-(4-Hydroxyphenyl)pyruvate + L-Glutamate (R00734, EC 2.6.1.1, 2.6.1.57, 2.6.1.9). Catalysed by aspartate aminotransferase: ECP_0939; histidinol-phosphate aminotransferase: ECP_2064; aromatic-amino-acid transaminase: ECP_4273.

Further reactions
* Prephenate => L-Arogenate. Oxaloacetate + L-Arogenate <=> L-Aspartate + Prephenate (R01731, EC 2.6.1.57). Catalysed by aromatic-amino-acid transaminase: ECP_4273.
* L-Arogenate => L-Phenylalanine. L-Arogenate <=> L-Phenylalanine + H2O + CO2 (R00691, EC 4.2.1.51). Catalysed by chorismate mutase / prephenate dehydratase: ECP_2600.
* Shikimate <=> 3-Dehydroshikimate. Shikimate + NAD+ <=> 3-Dehydroshikimate + NADH + H+ (R06847, EC 1.1.1.282). Catalysed by quinate/shikimate dehydrogenase: ECP_1639.
* Indoleglycerol phosphate <=> Indole. Indoleglycerol phosphate <=> Indole + D-Glyceraldehyde 3-phosphate (R02340, EC 4.2.1.20). Catalysed by tryptophan synthase alpha chain: ECP_1308; tryptophan synthase beta chain: ECP_1309.
* Indole => L-Tryptophan. L-Serine + Indole <=> L-Tryptophan + H2O (R00674, EC 4.2.1.20). Catalysed by tryptophan synthase alpha chain: ECP_1308; tryptophan synthase beta chain: ECP_1309.
* Quinate <=> 3-Dehydroquinate. Quinate + NAD+ <=> 3-Dehydroquinate + NADH + H+ (R01872, EC 1.1.1.282). Catalysed by quinate/shikimate dehydrogenase: ECP_1639.
* Quinate <=> 3-Dehydroquinate. Quinate + NADP+ <=> 3-Dehydroquinate + NADPH + H+ (R06846, EC 1.1.1.282). Catalysed by quinate/shikimate dehydrogenase: ECP_1639.

Modules complete in this genome
* Shikimate pathway, phosphoenolpyruvate + erythrose-4P => chorismate (M00022)
* Tryptophan biosynthesis, chorismate => tryptophan (M00023)
* Phenylalanine biosynthesis, chorismate => phenylpyruvate => phenylalanine (M00024)
* Tyrosine biosynthesis, chorismate => HPP => tyrosine (M00025)
